Peptostreptococcus_stomatis_DSM_17678 (opencobra/cobratoolbox): Purine synthesis
Organism: Peptostreptococcus stomatis DSM 17678
11 reactions and 9 genes.

1. adenylsuccinate lyase, EC 4.3.2.2
   N6-(1,2-Dicarboxyethyl)-AMP <=> AMP + Fumarate  (cytosol)
   Genes: 596315.3.peg.1662

2. adenylosuccinate lyase, EC 4.3.2.2
   (S)-2-[5-Amino-1-(5-phospho-D-ribosyl)imidazole-4-carboxamido]succinate <=> Fumarate + 5-Amino-1-(5-Phospho-D-ribosyl)imidazole-4-carboxamide  (cytosol)
   Genes: 596315.3.peg.1662

3. phosphoribosylaminoimidazolecarboxamide formyltransferase, EC 2.1.2.3
   5-Amino-1-(5-Phospho-D-ribosyl)imidazole-4-carboxamide + 10-Formyltetrahydrofolate <=> 5-Formamido-1-(5-phospho-D-ribosyl)imidazole-4-carboxamide + 5,6,7,8-Tetrahydrofolate  (cytosol)
   Genes: 596315.3.peg.1013

4. IMP cyclohydrolase, EC 2.1.2.3, 3.5.4.10
   H2O + IMP <=> 5-Formamido-1-(5-phospho-D-ribosyl)imidazole-4-carboxamide  (cytosol)
   Genes: 596315.3.peg.1013

5. glutamine phosphoribosyldiphosphate amidotransferase, EC 2.4.2.14
   H2O + L-glutamine + 5-Phospho-alpha-D-ribose 1-diphosphate => L-glutamate(1-) + Diphosphate + 5-Phospho-beta-D-ribosylamine  (cytosol)
   Genes: 596315.3.peg.848

6. phosphoribosylglycinamide synthetase
   ATP + Glycine + 5-Phospho-beta-D-ribosylamine => H+ + ADP + phosphate + N1-(5-Phospho-D-ribosyl)glycinamide  (cytosol)
   Genes: 596315.3.peg.1012

7. phosphoribosylglycinamide formyltransferase, irreversible
   10-Formyltetrahydrofolate + N1-(5-Phospho-D-ribosyl)glycinamide => H+ + 5,6,7,8-Tetrahydrofolate + N2-Formyl-N1-(5-phospho-D-ribosyl)glycinamide  (cytosol)
   Genes: 596315.3.peg.1014

8. phosphoribosylformylglycinamidine synthase, EC 6.3.5.3
   H2O + ATP + L-glutamine + N2-Formyl-N1-(5-phospho-D-ribosyl)glycinamide => H+ + L-glutamate(1-) + ADP + phosphate + 2-(Formamido)-N1-(5-phospho-D-ribosyl)acetamidine  (cytosol)
   Genes: 596315.3.peg.1011

9. phosphoribosylaminoimidazole synthase, EC 6.3.3.1
   ATP + 2-(Formamido)-N1-(5-phospho-D-ribosyl)acetamidine => 2 H+ + ADP + phosphate + 5-amino-1-(5-phospho-D-ribosyl)imidazole  (cytosol)
   Genes: 596315.3.peg.1015

10. Phosphoribosylaminoimidazole carboxylase
   ATP + 5-amino-1-(5-phospho-D-ribosyl)imidazole + Bicarbonate => H+ + ADP + phosphate + 5-amino-1-(5-phospho-D-ribosyl)imidazole-4-carboxylate  (cytosol)
   Genes: 596315.3.peg.1016

11. phosphoribosylaminoimidazolesuccinocarboxamide synthase, EC 6.3.2.6
   ATP + L-aspartate(1-) + 5-amino-1-(5-phospho-D-ribosyl)imidazole-4-carboxylate => H+ + ADP + phosphate + (S)-2-[5-Amino-1-(5-phospho-D-ribosyl)imidazole-4-carboxamido]succinate  (cytosol)
   Genes: 596315.3.peg.585

Genes: 596315.3.peg.1662, 596315.3.peg.1013, 596315.3.peg.1016, 596315.3.peg.1014, 596315.3.peg.848, 596315.3.peg.1012, 596315.3.peg.1015, 596315.3.peg.585, 596315.3.peg.1011